Bartonella_bacilliformis_KC583_SEED_model (yw595/SEED): Isoprenoid Biosynthesis
Organism: Bartonella bacilliformis KC583
3 reactions and 2 genes.

reaction | equation | compartment | EC | gene rule | PMID
MECDPDH | NADH + H+ + 2-C-methyl-D-erythritol2-4-cyclodiphosphate -> H2O + NAD + 1-Hydroxy-2-methyl-2-butenyl 4-diphosphate | cytosol | - | peg.1086 | -
1-hydroxy-2-methyl-2-(E)-butenyl 4-diphosphate reductase (ipdp) | NADH + H+ + 1-Hydroxy-2-methyl-2-butenyl 4-diphosphate -> H2O + NAD + Isopentenyldiphosphate | cytosol | 1.17.1.2 | peg.454 | -
1-hydroxy-2-methyl-2-(E)-butenyl 4-diphosphate reductase (dmpp) | NADH + H+ + 1-Hydroxy-2-methyl-2-butenyl 4-diphosphate -> H2O + NAD + DMAPP | cytosol | 1.17.1.2 | peg.454 | -

Genes: peg.454, peg.1086